sucrose degradation I (sucrose phosphotransferase) in Hyphomicrobium nitrativorans
Subsystem of Hyphomicrobium-nitrativorans (paromita98/RECONSTRUCTION-OF-GENOME-SCALE-METABOLIC-MODEL), a genome-scale metabolic model of Hyphomicrobium nitrativorans. It holds 3 reactions and 1 gene.

reaction | equation | compartment | EC | gene rule | PMID
rxn00547_c0: ATP:D-fructose 6-phosphotransferase | ATP + D-Fructose => H+ + ADP + D-fructose-6-phosphate | cytosol | 2.7.1.4 | NC_022997_1_2110742_2109855 | -
rxn15081_c0: ATP:D-fructose 6-phosphotransferase | ATP + D-Fructose => H+ + ADP + 6-O-phosphonato-beta-D-fructofuranose | cytosol | 2.7.1.4 | NC_022997_1_2110742_2109855 | -
rxn15435_c0: ATP:D-fructose 6-phosphotransferase | ATP + FRUCTOSE => H+ + ADP + 6-O-phosphonato-beta-D-fructofuranose | cytosol | 2.7.1.4 | NC_022997_1_2110742_2109855 | -